# Butanoate metabolism - Limnohabitans sp. 103DPR2
KEGG pathway lim00650
Organism: Limnohabitans sp. 103DPR2 (Prokaryotes > Bacteria > Betaproteobacteria > Limnohabitans)
The steps and any description are KEGG's general ones. This genome's genes are matched to them by orthology.
Class: Metabolism > Carbohydrate metabolism

Ketone body biosynthesis, acetyl-CoA => acetoacetate/3-hydroxybutyrate/acetone (module M00088, partly present):
1) Acetyl-CoA <=> Acetoacetyl-CoA. 2 Acetyl-CoA <=> CoA + Acetoacetyl-CoA (R00238, EC 2.3.1.16, 2.3.1.9). Catalysed by acetyl-CoA C-acetyltransferase: thlA_1 (L103DPR2_00031), bktB_1 (L103DPR2_01475), thlA_2 (L103DPR2_01575), bktB_2 (L103DPR2_02293); acetyl-CoA acyltransferase: fadA (L103DPR2_01798).
2) Acetoacetyl-CoA + Acetyl-CoA => (S)-3-Hydroxy-3-methylglutaryl-CoA. Reaction R01978. No gene is listed for this step.
3) (S)-3-Hydroxy-3-methylglutaryl-CoA => Acetoacetate + Acetyl-CoA. (S)-3-Hydroxy-3-methylglutaryl-CoA <=> Acetyl-CoA + Acetoacetate (R01360, EC 4.1.3.4). Catalysed by hydroxymethylglutaryl-CoA lyase: yngG_1 (L103DPR2_00020), yngG_2 (L103DPR2_00601), yngG_3 (L103DPR2_00902).
4) Acetoacetate <=> (R)-3-Hydroxybutanoate. (R)-3-Hydroxybutanoate + NAD+ <=> Acetoacetate + NADH + H+ (R01361, EC 1.1.1.30). Catalysed by 3-hydroxybutyrate dehydrogenase: bdhA (L103DPR2_02077).
5) From the product of step 3: Acetoacetate => Acetone. Reaction R01366. No gene is listed for this step.

Further reactions:
- Succinate semialdehyde => Succinate. Succinate semialdehyde + NAD+ + H2O <=> Succinate + NADH + H+ (R00713, EC 1.2.1.16). Catalysed by succinate-semialdehyde dehydrogenase / glutarate-semialdehyde dehydrogenase: gabD (L103DPR2_02250).
- Succinate semialdehyde => Succinate. Succinate semialdehyde + NADP+ + H2O <=> Succinate + NADPH + H+ (R00714, EC 1.2.1.16, 1.2.1.79). Catalysed by succinate-semialdehyde dehydrogenase / glutarate-semialdehyde dehydrogenase: gabD.
- Acetoacetate <=> Acetoacetyl-CoA. Succinyl-CoA + Acetoacetate <=> Succinate + Acetoacetyl-CoA (R00410, EC 2.8.3.5). Catalysed by 3-oxoacid CoA-transferase subunit A: scoA (L103DPR2_02252); 3-oxoacid CoA-transferase subunit B: scoB (L103DPR2_02251).
- Acetoacetate => Acetoacetyl-CoA. ATP + Acetoacetate + CoA <=> AMP + Diphosphate + Acetoacetyl-CoA (R01357, EC 6.2.1.16). Catalysed by acetoacetyl-CoA synthetase: acsA_1 (L103DPR2_00314).
- Succinate <=> Fumarate. Quinone + Succinate <=> Hydroquinone + Fumarate (R02164, EC 1.3.5.1). Catalysed by succinate dehydrogenase flavoprotein subunit: sdhA (L103DPR2_02400); succinate dehydrogenase iron-sulfur subunit: sdhB (L103DPR2_02401); succinate dehydrogenase cytochrome b subunit: sdhC (L103DPR2_02398); succinate dehydrogenase membrane anchor subunit: sdhD (L103DPR2_02399).
- (R)-Malate <=> Pyruvate. (R)-Malate + NAD+ <=> Pyruvate + CO2 + NADH + H+ (R00215, EC 1.1.1.83). Catalysed by tartrate dehydrogenase/decarboxylase / D-malate dehydrogenase: dmlA (L103DPR2_02127).
- Pyruvate => (S)-2-Acetolactate. (S)-2-Acetolactate + CO2 <=> 2 Pyruvate (R00226, EC 2.2.1.6). Catalysed by acetolactate synthase I/II/III large subunit: mdlC (L103DPR2_00961), ilvI_1 (L103DPR2_01562), ilvI_2 (L103DPR2_02014); acetolactate synthase I/III small subunit: ilvH (L103DPR2_01563).
- Butanoyl-CoA => Crotonoyl-CoA. Butanoyl-CoA + FAD <=> FADH2 + Crotonoyl-CoA (R01175, EC 1.3.8.1). Catalysed by butyryl-CoA dehydrogenase: mmgC_2 (L103DPR2_00029).
- Crotonoyl-CoA <=> (S)-3-Hydroxybutanoyl-CoA. (S)-3-Hydroxybutanoyl-CoA <=> Crotonoyl-CoA + H2O (R03026, EC 4.2.1.17). Catalysed by enoyl-CoA hydratase: echA8_2 (L103DPR2_02586).
- (S)-3-Hydroxybutanoyl-CoA <=> Acetoacetyl-CoA. (S)-3-Hydroxybutanoyl-CoA + NAD+ <=> Acetoacetyl-CoA + NADH + H+ (R01975, EC 1.1.1.35). Catalysed by 3-hydroxyacyl-CoA dehydrogenase: fadB_1 (L103DPR2_01799).
- (S)-3-Hydroxybutanoyl-CoA <=> Acetoacetyl-CoA. (S)-3-Hydroxybutanoyl-CoA + NADP+ <=> Acetoacetyl-CoA + NADPH + H+ (R01976, EC 1.1.1.157). Catalysed by 3-hydroxybutyryl-CoA dehydrogenase: mmgB (L103DPR2_00107), paaH (L103DPR2_01874).
- (R)-3-Hydroxybutanoyl-CoA <=> Acetoacetyl-CoA. (R)-3-Hydroxybutanoyl-CoA + NADP+ <=> Acetoacetyl-CoA + NADPH + H+ (R01977, EC 1.1.1.36). Catalysed by acetoacetyl-CoA reductase: phbB (L103DPR2_01576).
- (R)-3-Hydroxybutanoyl-CoA <=> Poly-beta-hydroxybutyrate. n (R)-3-Hydroxybutanoyl-CoA <=> Poly-beta-hydroxybutyrate + n CoA (R04254, EC 2.3.1.304). Catalysed by poly[(R)-3-hydroxyalkanoate] polymerase subunit PhaC: phbC (L103DPR2_01574).
- Poly-beta-hydroxybutyrate <=> (R)-3-((R)-3-Hydroxybutanoyloxy)butanoate. Poly-beta-hydroxybutyrate + H2O <=> Poly[(R)-3-hydroxybutanoate]x + (R)-3-((R)-3-Hydroxybutanoyloxy)butanoate (R05118, EC 3.1.1.75). Catalysed by poly(3-hydroxybutyrate) depolymerase: L103DPR2_01586.
- 4-Hydroxybutanoic acid <=> Succinate semialdehyde. 4-Hydroxybutanoic acid + NAD+ <=> Succinate semialdehyde + NADH + H+ (R01644, EC 1.1.1.61). Catalysed by 4-hydroxybutyrate dehydrogenase: dhaT_2 (L103DPR2_01788).

Other genes on the map:
- alsS (L103DPR2_00179): Acetolactate synthase
